# Microbial metabolism in diverse environments - Bradyrhizobium japonicum E109 (part 3 of 3)
KEGG pathway bjp01120
Organism: Bradyrhizobium japonicum E109 (Prokaryotes > Bacteria > Alphaproteobacteria > Bradyrhizobium)
Derived from the reference map by orthology, which does not show that the pathway is active here.

[Further reactions]
  meso-2,6-Diaminoheptanedioate <=> L-Lysine. meso-2,6-Diaminoheptanedioate <=> L-Lysine + CO2 (R00451, EC 4.1.1.20). Catalysed by diaminopimelate decarboxylase: RN69_07345.
  Vanillate <=> 3,4-Dihydroxybenzoate. Vanillate + Oxygen + NADH + H+ <=> 3,4-Dihydroxybenzoate + NAD+ + H2O + Formaldehyde (R05274, EC 1.14.13.82). Catalysed by vanillate monooxygenase: RN69_36110; vanillate monooxygenase ferredoxin subunit: RN69_36100.
  L-Fuculose 1-phosphate <=> (S)-Lactaldehyde + Glycerone phosphate. L-Fuculose 1-phosphate <=> Glycerone phosphate + (S)-Lactaldehyde (R02262, EC 4.1.2.17). Catalysed by L-fuculose-phosphate aldolase: RN69_07740, RN69_17140.
  2-Carboxy-2,5-dihydro-5-oxofuran-2-acetate <=> 3-Carboxy-cis,cis-muconate (R03307, EC 5.5.1.2). Catalysed by 3-carboxy-cis,cis-muconate cycloisomerase: RN69_19740, RN69_41690.
  2-Carboxy-2,5-dihydro-5-oxofuran-2-acetate <=> 2-Oxo-2,3-dihydrofuran-5-acetate. 2-Carboxy-2,5-dihydro-5-oxofuran-2-acetate <=> 2-Oxo-2,3-dihydrofuran-5-acetate + CO2 (R03470, EC 4.1.1.44). Catalysed by 4-carboxymuconolactone decarboxylase: RN69_01215, RN69_05100, RN69_07355, RN69_19730, RN69_21755, RN69_24895, RN69_31010, RN69_31055, RN69_36720.
  D-Allose 6-phosphate <=> D-Allulose 6-phosphate (R09030, EC 5.3.1.6). Catalysed by ribose 5-phosphate isomerase B: RN69_27885.
  Geranoyl-CoA <=> 3-(4-Methylpent-3-en-1-yl)pent-2-enedioyl-CoA. ATP + Geranoyl-CoA + HCO3- <=> ADP + Orthophosphate + 3-(4-Methylpent-3-en-1-yl)pent-2-enedioyl-CoA (R03494, EC 6.4.1.5). Catalysed by geranyl-CoA carboxylase alpha subunit: RN69_04935; geranyl-CoA carboxylase beta subunit: RN69_04930.
  3-Hydroxy-3-(4-methylpent-3-en-1-yl)glutaryl-CoA <=> 7-Methyl-3-oxo-6-octenoyl-CoA. 3-Hydroxy-3-(4-methylpent-3-en-1-yl)glutaryl-CoA <=> 7-Methyl-3-oxo-6-octenoyl-CoA + Acetate (R08090, EC 4.1.3.4). Catalysed by hydroxymethylglutaryl-CoA lyase: RN69_24335, RN69_26020, RN69_34695.
  7-Methyl-3-oxo-6-octenoyl-CoA <=> 5-Methylhex-4-enoyl-CoA + Acetyl-CoA. 7-Methyl-3-oxo-6-octenoyl-CoA + CoA <=> 5-Methylhex-4-enoyl-CoA + Acetyl-CoA (R08091, EC 2.3.1.16). Catalysed by acetyl-CoA acyltransferase: RN69_07585, RN69_09410, RN69_40785.
  (2E)-5-Methylhexa-2,4-dienoyl-CoA <=> 3-Hydroxy-5-methylhex-4-enoyl-CoA. (2E)-5-Methylhexa-2,4-dienoyl-CoA + H2O <=> 3-Hydroxy-5-methylhex-4-enoyl-CoA (R08093, EC 4.2.1.17). Catalysed by enoyl-CoA hydratase: RN69_32640; 3-hydroxyacyl-CoA dehydrogenase / enoyl-CoA hydratase / 3-hydroxybutyryl-CoA epimerase: RN69_35925, RN69_42080.
  3-Hydroxy-5-methylhex-4-enoyl-CoA <=> 5-Methyl-3-oxo-4-hexenoyl-CoA. 3-Hydroxy-5-methylhex-4-enoyl-CoA + NAD+ <=> 5-Methyl-3-oxo-4-hexenoyl-CoA + NADH + H+ (R08094, EC 1.1.1.35). Catalysed by 3-hydroxyacyl-CoA dehydrogenase / enoyl-CoA hydratase / 3-hydroxybutyryl-CoA epimerase: RN69_35925, RN69_42080.
  5-Methyl-3-oxo-4-hexenoyl-CoA <=> 3-Methylcrotonyl-CoA. 5-Methyl-3-oxo-4-hexenoyl-CoA + CoA <=> 3-Methylcrotonyl-CoA + Acetyl-CoA (R08095, EC 2.3.1.16). Catalysed by acetyl-CoA acyltransferase: RN69_07585, RN69_09410, RN69_40785.
  (S)-Mandelate <=> (R)-Mandelate (R03791, EC 5.1.2.2). Catalysed by mandelate racemase: RN69_08190.
  4-Hydroxyphenylglyoxylate <=> 4-Hydroxybenzaldehyde. 4-Hydroxyphenylglyoxylate <=> 4-Hydroxybenzaldehyde + CO2 (R02672, EC 4.1.1.7). Catalysed by benzoylformate decarboxylase: RN69_08360, RN69_10500.
  (S)-4-Hydroxymandelate <=> (R)-4-Hydroxymandelate (R04161, EC 5.1.2.2). Catalysed by mandelate racemase: RN69_08190.
  2-Chloromaleylacetate <=> 2-Maleylacetate. 2-Chloromaleylacetate + NADH <=> 2-Maleylacetate + NAD+ + Cl- (R05355, EC 1.3.1.32). Catalysed by maleylacetate reductase: RN69_04975, RN69_31195.
  O-Phospho-L-serine <=> 3-Phosphonooxypyruvate. O-Phospho-L-serine + 2-Oxoglutarate <=> 3-Phosphonooxypyruvate + L-Glutamate (R04173, EC 2.6.1.52). Catalysed by phosphoserine aminotransferase: RN69_09400.
  2,3,4,5-Tetrahydrodipicolinate <=> (2S,4S)-4-Hydroxy-2,3,4,5-tetrahydrodipicolinate. 2,3,4,5-Tetrahydrodipicolinate + NAD+ + H2O <=> (2S,4S)-4-Hydroxy-2,3,4,5-tetrahydrodipicolinate + NADH + H+ (R04198, EC 1.17.1.8). Catalysed by 4-hydroxy-tetrahydrodipicolinate reductase: RN69_03225.
  2,3,4,5-Tetrahydrodipicolinate <=> (2S,4S)-4-Hydroxy-2,3,4,5-tetrahydrodipicolinate. 2,3,4,5-Tetrahydrodipicolinate + NADP+ + H2O <=> (2S,4S)-4-Hydroxy-2,3,4,5-tetrahydrodipicolinate + NADPH + H+ (R04199, EC 1.17.1.8). Catalysed by 4-hydroxy-tetrahydrodipicolinate reductase: RN69_03225.
  3-Chloro-cis,cis-muconate <=> Protoanemonin. 3-Chloro-cis,cis-muconate <=> Protoanemonin + Hydrochloric acid + CO2 (R05390, EC 5.5.1.1). Catalysed by muconate cycloisomerase: RN69_05850.
  Protoanemonin <=> cis-Acetylacrylate. Protoanemonin + H2O <=> cis-Acetylacrylate (R05510, EC 3.1.1.45). Catalysed by carboxymethylenebutenolidase: RN69_04145, RN69_09160, RN69_12470, RN69_20655, RN69_35590.
  2-Pyrone-4,6-dicarboxylate <=> (1E)-4-Oxobut-1-ene-1,2,4-tricarboxylate. 2-Pyrone-4,6-dicarboxylate + H2O <=> (1E)-4-Oxobut-1-ene-1,2,4-tricarboxylate (R04277, EC 3.1.1.57). Catalysed by 2-pyrone-4,6-dicarboxylate lactonase: RN69_06380, RN69_29150.
  2-Bromomaleylacetate <=> 2-Maleylacetate. 2-Bromomaleylacetate + NADH + H+ <=> 2-Maleylacetate + NAD+ + Bromide (R07781, EC 1.3.1.32). Catalysed by maleylacetate reductase: RN69_04975, RN69_31195.
  2,3,4,5-Tetrahydrodipicolinate <=> N-Succinyl-2-L-amino-6-oxoheptanedioate. Succinyl-CoA + 2,3,4,5-Tetrahydrodipicolinate + H2O <=> CoA + N-Succinyl-2-L-amino-6-oxoheptanedioate (R04365, EC 2.3.1.117). Catalysed by 2,3,4,5-tetrahydropyridine-2,6-dicarboxylate N-succinyltransferase: RN69_05950.
  N-Succinyl-LL-2,6-diaminoheptanedioate <=> N-Succinyl-2-L-amino-6-oxoheptanedioate. N-Succinyl-LL-2,6-diaminoheptanedioate + 2-Oxoglutarate <=> N-Succinyl-2-L-amino-6-oxoheptanedioate + L-Glutamate (R04475, EC 2.6.1.17). Catalysed by acetylornithine/N-succinyldiaminopimelate aminotransferase: RN69_05510, argD (RN69_24870); N-succinyldiaminopimelate aminotransferase: RN69_02860, RN69_29335.
  cis-4-Carboxymethylenebut-2-en-4-olide <=> 2-Maleylacetate. cis-4-Carboxymethylenebut-2-en-4-olide + H2O <=> 2-Maleylacetate (R03893, EC 3.1.1.45). Catalysed by carboxymethylenebutenolidase: RN69_04145, RN69_09160, RN69_12470, RN69_20655, RN69_35590.
  3-Sulfocatechol <=> 2-Hydroxymuconate. 3-Sulfocatechol + Oxygen + H2O <=> 2-Hydroxymuconate + Sulfite (R07795, EC 1.13.11.2). Catalysed by catechol 2,3-dioxygenase: RN69_05095, RN69_10350.
  Ethanol <=> Acetaldehyde. Ethanol + 2 Ferricytochrome c <=> 2 Ferrocytochrome c + Acetaldehyde + 2 H+ (R05198, EC 1.1.2.8). Catalysed by alcohol dehydrogenase (cytochrome c): RN69_16885, RN69_16955.
  Parathion <=> Paraoxon. Parathion + [Reduced NADPH---hemoprotein reductase] + Oxygen <=> Paraoxon + [Oxidized NADPH---hemoprotein reductase] + Sulfur + H2O (R05259, EC 1.14.14.1). Catalysed by cytochrome P450 / NADPH-cytochrome P450 reductase: RN69_33415.
  1,2-Dichloroethane <=> 2-Chloroethanol. 1,2-Dichloroethane + H2O <=> 2-Chloroethanol + Hydrochloric acid (R05284, EC 3.8.1.5). Catalysed by haloalkane dehalogenase: RN69_05455, RN69_30125.
  2-Chloroethanol <=> Chloroacetaldehyde. 2-Chloroethanol + 2 Ferricytochrome c <=> Chloroacetaldehyde + 2 Ferrocytochrome c + 2 H+ (R05285, EC 1.1.2.8). Catalysed by alcohol dehydrogenase (cytochrome c): RN69_16885, RN69_16955.
  Chloroacetaldehyde <=> Chloroacetic acid. Chloroacetaldehyde + NAD+ + H2O <=> Chloroacetic acid + NADH + H+ (R05286, EC 1.2.1.3). Catalysed by aldehyde dehydrogenase (NAD+): RN69_08340, RN69_19165, RN69_29485, RN69_33705.
  Chloroacetic acid <=> Glycolate. Chloroacetic acid + H2O <=> Glycolate + Hydrochloric acid (R05287, EC 3.8.1.2, 3.8.1.3). Catalysed by 2-haloacid dehalogenase: RN69_08565, RN69_26395; haloacetate dehalogenase: RN69_08840, RN69_30960.
  4-Methylmuconolactone <=> 3-Methyl-cis,cis-hexadienedioate (R05300, EC 5.5.1.1). Catalysed by muconate cycloisomerase: RN69_05850.
  trans-1,3-Dichloropropene <=> trans-3-Chloro-2-propene-1-ol. trans-1,3-Dichloropropene + H2O <=> trans-3-Chloro-2-propene-1-ol + Hydrochloric acid (R05367, EC 3.8.1.5). Catalysed by haloalkane dehalogenase: RN69_05455, RN69_30125.
  trans-3-Chloro-2-propene-1-ol <=> trans-3-Chloroallyl aldehyde. trans-3-Chloro-2-propene-1-ol + NAD+ <=> trans-3-Chloroallyl aldehyde + NADH + H+ (R05233, EC 1.1.1.1). Catalysed by S-(hydroxymethyl)glutathione dehydrogenase / alcohol dehydrogenase: RN69_16910, RN69_41460; alcohol dehydrogenase, propanol-preferring: RN69_19795, RN69_27680, RN69_33905.
  trans-3-Chloroallyl aldehyde <=> trans-3-Chloroacrylic acid. trans-3-Chloroallyl aldehyde + H2O <=> trans-3-Chloroacrylic acid + 2 H+ (R05237, EC 1.2.1.3). Catalysed by aldehyde dehydrogenase (NAD+): RN69_08340, RN69_19165, RN69_29485, RN69_33705.
  cis-1,3-Dichloropropene <=> cis-3-Chloro-2-propene-1-ol. cis-1,3-Dichloropropene + H2O <=> cis-3-Chloro-2-propene-1-ol + Hydrochloric acid (R05368, EC 3.8.1.5). Catalysed by haloalkane dehalogenase: RN69_05455, RN69_30125.
  cis-3-Chloro-2-propene-1-ol <=> cis-3-Chloroallyl aldehyde. cis-3-Chloro-2-propene-1-ol + NAD+ <=> cis-3-Chloroallyl aldehyde + NADH + H+ (R05234, EC 1.1.1.1). Catalysed by S-(hydroxymethyl)glutathione dehydrogenase / alcohol dehydrogenase: RN69_16910, RN69_41460; alcohol dehydrogenase, propanol-preferring: RN69_19795, RN69_27680, RN69_33905.
  cis-3-Chloroallyl aldehyde <=> cis-3-Chloroacrylic acid. cis-3-Chloroallyl aldehyde + H2O <=> cis-3-Chloroacrylic acid + 2 H+ (R05238, EC 1.2.1.3). Catalysed by aldehyde dehydrogenase (NAD+): RN69_08340, RN69_19165, RN69_29485, RN69_33705.
  1,3,4,6-Tetrachloro-1,4-cyclohexadiene <=> 2,4,5-Trichloro-2,5-cyclohexadiene-1-ol. 1,3,4,6-Tetrachloro-1,4-cyclohexadiene + H2O <=> 2,4,5-Trichloro-2,5-cyclohexadiene-1-ol + Hydrochloric acid (R05369, EC 3.8.1.5). Catalysed by haloalkane dehalogenase: RN69_05455, RN69_30125.
  2,4,5-Trichloro-2,5-cyclohexadiene-1-ol <=> 2,5-Dichloro-2,5-cyclohexadiene-1,4-diol. 2,4,5-Trichloro-2,5-cyclohexadiene-1-ol + H2O <=> 2,5-Dichloro-2,5-cyclohexadiene-1,4-diol + Hydrochloric acid (R05370, EC 3.8.1.5). Catalysed by haloalkane dehalogenase: RN69_05455, RN69_30125.
  2,4-Dichlorophenoxyacetate <=> 2,4-Dichlorophenol. 2,4-Dichlorophenoxyacetate + 2-Oxoglutarate + Oxygen <=> 2,4-Dichlorophenol + Glyoxylate + Succinate + CO2 (R05419, EC 1.14.11.-). Catalysed by 2,4-dichlorophenoxyacetate dioxygenase: RN69_40345.
  3-Vinylcatechol <=> 2-Hydroxy-6-oxoocta-2,4,7-trienoate. 3-Vinylcatechol + Oxygen <=> 2-Hydroxy-6-oxoocta-2,4,7-trienoate (R05404, EC 1.13.11.2). Catalysed by catechol 2,3-dioxygenase: RN69_05095, RN69_10350.
  Benzoylacetyl-CoA <=> Benzoyl-CoA. Benzoylacetyl-CoA + CoA <=> Benzoyl-CoA + Acetyl-CoA (R05506, EC 2.3.1.16). Catalysed by acetyl-CoA acyltransferase: RN69_07585, RN69_09410, RN69_40785.
  3-(3-Hydroxyphenyl)propanoic acid <=> 3-(2,3-Dihydroxyphenyl)propanoate. 3-(3-Hydroxyphenyl)propanoic acid + Oxygen + NADH + H+ <=> 3-(2,3-Dihydroxyphenyl)propanoate + H2O + NAD+ (R06786, EC 1.14.13.127). Catalysed by 3-(3-hydroxy-phenyl)propionate hydroxylase: RN69_01475, RN69_21820.
  Phenylpropanoate <=> cis-3-(Carboxy-ethyl)-3,5-cyclo-hexadiene-1,2-diol. Phenylpropanoate + Oxygen + NADH + H+ <=> cis-3-(Carboxy-ethyl)-3,5-cyclo-hexadiene-1,2-diol + NAD+ (R06782, EC 1.14.12.19). Catalysed by 3-phenylpropionate/trans-cinnamate dioxygenase ferredoxin reductase component: RN69_10160, RN69_33630.
  4-Chlorophenoxyacetate <=> 4-Chlorophenol. 4-Chlorophenoxyacetate + 2-Oxoglutarate + Oxygen <=> 4-Chlorophenol + Glyoxylate + Succinate + CO2 (R05493, EC 1.14.11.-). Catalysed by 2,4-dichlorophenoxyacetate dioxygenase: RN69_40345.
  4-Chlorocatechol <=> 3-Chloro-cis,cis-muconate. 4-Chlorocatechol + Oxygen <=> 3-Chloro-cis,cis-muconate (R04258, EC 1.13.11.1). Catalysed by catechol 1,2-dioxygenase: RN69_04590.
  4-Chlorocatechol <=> 5-Chloro-2-hydroxymuconic semialdehyde. 4-Chlorocatechol + Oxygen <=> 5-Chloro-2-hydroxymuconic semialdehyde (R05406, EC 1.13.11.2). Catalysed by catechol 2,3-dioxygenase: RN69_05095, RN69_10350.
  Lactoyl-CoA <=> (S)-Lactate. Lactoyl-CoA + Acetate <=> (S)-Lactate + Acetyl-CoA (R05508, EC 2.8.3.1). Catalysed by propionate CoA-transferase: RN69_11795.
  cis-2-Chloro-4-carboxymethylenebut-2-en-1,4-olide <=> 2-Chloromaleylacetate. cis-2-Chloro-4-carboxymethylenebut-2-en-1,4-olide + H2O <=> 2-Chloromaleylacetate (R05511, EC 3.1.1.45). Catalysed by carboxymethylenebutenolidase: RN69_04145, RN69_09160, RN69_12470, RN69_20655, RN69_35590.
  trans-4-Carboxymethylenebut-2-en-4-olide <=> 2-Maleylacetate. trans-4-Carboxymethylenebut-2-en-4-olide + H2O <=> 2-Maleylacetate (R06838, EC 3.1.1.45). Catalysed by carboxymethylenebutenolidase: RN69_04145, RN69_09160, RN69_12470, RN69_20655, RN69_35590.
  Cyanuric acid <=> 1-Carboxybiuret. Cyanuric acid + H2O <=> 1-Carboxybiuret (R12332, EC 3.5.2.15). Catalysed by cyanuric acid amidohydrolase: RN69_10315.
  1-Carboxybiuret <=> Urea-1,3-dicarboxylate. 1-Carboxybiuret + H2O <=> Urea-1,3-dicarboxylate + Ammonia (R12333, EC 3.5.1.131). Catalysed by 1-carboxybiuret hydrolase: RN69_05200.
  Urea-1-carboxylate <=> CO2. Urea-1-carboxylate + H2O <=> 2 CO2 + 2 Ammonia (R00005, EC 3.5.1.54). Catalysed by allophanate hydrolase: RN69_05215, RN69_18925.
  Biuret <=> Urea-1-carboxylate. Biuret + H2O <=> Urea-1-carboxylate + Ammonia (R05563, EC 3.5.1.84). Catalysed by biuret amidohydrolase: RN69_17245, RN69_34200.
  D-Mannonate <=> 2-Dehydro-3-deoxy-D-gluconate. D-Mannonate <=> 2-Dehydro-3-deoxy-D-gluconate + H2O (R05606, EC 4.2.1.8). Catalysed by mannonate dehydratase: RN69_12525.
  Ferulate <=> Feruloyl-CoA. Ferulate + CoA + ATP <=> Feruloyl-CoA + Products of ATP breakdown (R05744, EC 6.2.1.34). Catalysed by trans-feruloyl-CoA synthase: RN69_05225, RN69_07605, RN69_40920.
  N-Cyclohexylformamide <=> Cyclohexyl isocyanide. N-Cyclohexylformamide <=> Cyclohexyl isocyanide + H2O (R05771, EC 4.2.1.103). Catalysed by cyclohexyl-isocyanide hydratase: RN69_26815.
  (4S,7R)-4-Isopropenyl-7-methyl-2-oxo-oxepanone <=> (3S)-6-Hydroxy-3-isopropenyl-heptanoate. (4S,7R)-4-Isopropenyl-7-methyl-2-oxo-oxepanone + H2O <=> (3S)-6-Hydroxy-3-isopropenyl-heptanoate (R06392, EC 3.1.1.83). Catalysed by epsilon-lactone hydrolase: RN69_22885.
  (R)-Limonene <=> Limonene-1,2-epoxide. (R)-Limonene + NADH + Oxygen + H+ <=> Limonene-1,2-epoxide + NAD+ + H2O (R06398, EC 1.14.13.107). Catalysed by limonene 1,2-monooxygenase: RN69_04430.
  2,5-Dichloro-carboxymethylenebut-2-en-4-olide <=> 2,5-Dichloro-4-oxohex-2-enedioate. 2,5-Dichloro-carboxymethylenebut-2-en-4-olide + H2O <=> 2,5-Dichloro-4-oxohex-2-enedioate (R06835, EC 3.1.1.45). Catalysed by carboxymethylenebutenolidase: RN69_04145, RN69_09160, RN69_12470, RN69_20655, RN69_35590.
  2,5-Dichloro-4-oxohex-2-enedioate <=> 2-Chloro-3-oxoadipate. 2,5-Dichloro-4-oxohex-2-enedioate + 2 NADH + 2 H+ <=> 2-Chloro-3-oxoadipate + Hydrochloric acid + 2 NAD+ (R06848, EC 1.3.1.32). Catalysed by maleylacetate reductase: RN69_04975, RN69_31195.
  4'-Hydroxyacetophenone <=> 4-Hydroxyphenyl acetate. 4'-Hydroxyacetophenone + NADPH + H+ + Oxygen <=> 4-Hydroxyphenyl acetate + NADP+ + H2O (R06892, EC 1.14.13.84). Catalysed by 4-hydroxyacetophenone monooxygenase: RN69_31860.
  1-Hydroxymethylnaphthalene <=> 1-Naphthaldehyde. 1-Hydroxymethylnaphthalene + NAD+ <=> 1-Naphthaldehyde + NADH + H+ (R06917, EC 1.1.1.1). Catalysed by S-(hydroxymethyl)glutathione dehydrogenase / alcohol dehydrogenase: RN69_16910, RN69_41460; alcohol dehydrogenase, propanol-preferring: RN69_19795, RN69_27680, RN69_33905.
  (2-Naphthyl)methanol <=> 2-Naphthaldehyde. (2-Naphthyl)methanol + NAD+ <=> 2-Naphthaldehyde + NADH + H+ (R06927, EC 1.1.1.1). Catalysed by S-(hydroxymethyl)glutathione dehydrogenase / alcohol dehydrogenase: RN69_16910, RN69_41460; alcohol dehydrogenase, propanol-preferring: RN69_19795, RN69_27680, RN69_33905.
  Phenylacetonitrile <=> 2-Phenylacetamide. Phenylacetonitrile + H2O <=> 2-Phenylacetamide (R07854, EC 4.2.1.84). Catalysed by nitrile hydratase subunit alpha: RN69_25545; nitrile hydratase subunit beta: RN69_25550.
  2-Phenylacetamide <=> Phenylacetic acid. 2-Phenylacetamide + H2O <=> Phenylacetic acid + Ammonia (R02540, EC 3.5.1.4). Catalysed by amidase: RN69_01010, RN69_01255, amiE, RN69_10310, RN69_13105, RN69_19095, RN69_19100, RN69_19135, RN69_23860, RN69_28915, RN69_31585, RN69_33240, RN69_41190, RN69_41450.
  Phenylacetonitrile <=> Phenylacetic acid. Phenylacetonitrile + 2 H2O <=> Phenylacetic acid + Ammonia (R07855, EC 3.5.5.1). Catalysed by nitrilase: RN69_14645, RN69_22150, RN69_30245.
  alpha-Oxo-benzeneacetic acid <=> Benzaldehyde. alpha-Oxo-benzeneacetic acid <=> Benzaldehyde + CO2 (R01764, EC 4.1.1.7). Catalysed by benzoylformate decarboxylase: RN69_08360, RN69_10500.
  beta-1,2,3,4,5,6-Hexachlorocyclohexane <=> beta-2,3,4,5,6-Pentachlorocyclohexanol. beta-1,2,3,4,5,6-Hexachlorocyclohexane + H2O <=> beta-2,3,4,5,6-Pentachlorocyclohexanol + Hydrochloric acid (R07669, EC 3.8.1.5). Catalysed by haloalkane dehalogenase: RN69_05455, RN69_30125.
  beta-2,3,4,5,6-Pentachlorocyclohexanol <=> beta-2,3,5,6-Tetrachloro-1,4-cyclohexanediol. beta-2,3,4,5,6-Pentachlorocyclohexanol + H2O <=> beta-2,3,5,6-Tetrachloro-1,4-cyclohexanediol + Hydrochloric acid (R07670, EC 3.8.1.5). Catalysed by haloalkane dehalogenase: RN69_05455, RN69_30125.
  Bromoxynil <=> 3,5-Dibromo-4-hydroxybenzamide. Bromoxynil + H2O <=> 3,5-Dibromo-4-hydroxybenzamide (R07780, EC 4.2.1.84). Catalysed by nitrile hydratase subunit alpha: RN69_25545; nitrile hydratase subunit beta: RN69_25550.
  3-Hydroxy-5-oxohexanoate <=> 3-Hydroxy-5-oxohexanoyl-CoA. 3-Hydroxy-5-oxohexanoate + Acetyl-CoA <=> 3-Hydroxy-5-oxohexanoyl-CoA + Acetate (R07832, EC 2.8.3.8). Catalysed by acetate CoA/acetoacetate CoA-transferase alpha subunit: RN69_25135; acetate CoA/acetoacetate CoA-transferase beta subunit: RN69_25130.
  Thiobenzamide <=> Thiobenzamide S-oxide. Thiobenzamide + Oxygen + NADPH + H+ <=> Thiobenzamide S-oxide + NADP+ + H2O (R07836, EC 1.14.13.-). Catalysed by monooxygenase: RN69_18240.
  Thiobenzamide S-oxide <=> Thiobenzamide S,S-dioxide. Thiobenzamide S-oxide + NADPH + H+ + Oxygen <=> Thiobenzamide S,S-dioxide + NADP+ + H2O (R07837, EC 1.14.13.-). Catalysed by monooxygenase: RN69_18240.
  Benzonitrile <=> Benzoate. Benzonitrile + 2 H2O <=> Benzoate + Ammonia (R05591, EC 3.5.5.1). Catalysed by nitrilase: RN69_14645, RN69_22150, RN69_30245.
  Benzonitrile <=> Benzamide. Benzonitrile + H2O <=> Benzamide (R05596, EC 4.2.1.84). Catalysed by nitrile hydratase subunit alpha: RN69_25545; nitrile hydratase subunit beta: RN69_25550.
  Benzamide <=> Benzoate. Benzamide + H2O <=> Benzoate + Ammonia (R05590, EC 3.5.1.4). Catalysed by amidase: RN69_01010, RN69_01255, amiE, RN69_10310, RN69_13105, RN69_19095, RN69_19100, RN69_19135, RN69_23860, RN69_28915, RN69_31585, RN69_33240, RN69_41190, RN69_41450.
  Trinitrotoluene <=> 4-Hydroxylamino-2,6-dinitrotoluene. Trinitrotoluene + 2 NADPH + 2 H+ <=> 4-Hydroxylamino-2,6-dinitrotoluene + 2 NADP+ + H2O (R08014, EC 1.-.-.-). Catalysed by N-ethylmaleimide reductase: RN69_08345, RN69_11860, RN69_35840.
  2,4-Diamino-6-nitrotoluene <=> 2,4-Diamino-6-hydroxylaminotoluene (R08034, EC 1.12.99.6). Catalysed by hydrogenase large subunit: RN69_39330; hydrogenase small subunit: RN69_39335.
  Trinitrotoluene <=> 4-Hydroxylamino-2,6-dinitrotoluene. Trinitrotoluene + 2 NADH + 2 H+ <=> 4-Hydroxylamino-2,6-dinitrotoluene + 2 NAD+ + H2O (R08017, EC 1.-.-.-). Catalysed by N-ethylmaleimide reductase: RN69_08345, RN69_11860, RN69_35840.
  Trinitrotoluene <=> 2-Hydroxylamino-4,6-dinitrotoluene. Trinitrotoluene + 2 NADH + 2 H+ <=> 2-Hydroxylamino-4,6-dinitrotoluene + 2 NAD+ + H2O (R08042, EC 1.-.-.-). Catalysed by N-ethylmaleimide reductase: RN69_08345, RN69_11860, RN69_35840.
  Citronellyl-CoA <=> Geranoyl-CoA. Citronellyl-CoA + Acceptor <=> Geranoyl-CoA + Reduced acceptor (R08089, EC 1.3.99.-). Catalysed by citronellyl-CoA dehydrogenase: RN69_04910.
  3-Fluorocatechol <=> 2-Fluoro-cis,cis-muconate. 3-Fluorocatechol + Oxygen <=> 2-Fluoro-cis,cis-muconate (R08114, EC 1.13.11.1). Catalysed by catechol 1,2-dioxygenase: RN69_04590.
  5-Fluoromuconolactone <=> 2-Maleylacetate. 5-Fluoromuconolactone + H2O <=> 2-Maleylacetate + Hydrofluoric acid (R08120, EC 3.1.1.45). Catalysed by carboxymethylenebutenolidase: RN69_04145, RN69_09160, RN69_12470, RN69_20655, RN69_35590.
  4-Fluorocatechol <=> 3-Fluoro-cis,cis-muconate. 4-Fluorocatechol + Oxygen <=> 3-Fluoro-cis,cis-muconate (R08115, EC 1.13.11.1). Catalysed by catechol 1,2-dioxygenase: RN69_04590.
  3-Fluoro-cis,cis-muconate <=> 4-Fluoromuconolactone (R08116, EC 5.5.1.1). Catalysed by muconate cycloisomerase: RN69_05850.
  4-Fluoromuconolactone <=> 2-Maleylacetate. 4-Fluoromuconolactone + H2O <=> 2-Maleylacetate + Hydrofluoric acid (R08121, EC 3.1.1.45). Catalysed by carboxymethylenebutenolidase: RN69_04145, RN69_09160, RN69_12470, RN69_20655, RN69_35590.
  L-Fucose <=> L-Fucono-1,5-lactone. L-Fucose + NAD+ <=> L-Fucono-1,5-lactone + NADH + H+ (R08926, EC 1.1.1.122). Catalysed by D-threo-aldose 1-dehydrogenase: RN69_05650.
  L-Fucono-1,5-lactone <=> L-Fuconate. L-Fucono-1,5-lactone + H2O <=> L-Fuconate (R10689, EC 3.1.1.120). Catalysed by L-fucono-1,5-lactonase: RN69_05655.
  2-Dehydro-3-deoxy-L-fuconate <=> 2,4-Diketo-3-deoxy-L-fuconate. 2-Dehydro-3-deoxy-L-fuconate + NAD+ <=> 2,4-Diketo-3-deoxy-L-fuconate + NADH + H+ (R10690, EC 1.1.1.434). Catalysed by 2-dehydro-3-deoxy-L-fuconate 4-dehydrogenase: RN69_28705.
  Tetrachlorocatechol <=> Tetrachloro-cis,cis-muconate. Tetrachlorocatechol + Oxygen <=> Tetrachloro-cis,cis-muconate (R09134, EC 1.13.11.1). Catalysed by catechol 1,2-dioxygenase: RN69_04590.
  2,3,5-Trichlorodienelactone <=> 2,3,5-Trichloromaleylacetate. 2,3,5-Trichlorodienelactone + H2O <=> 2,3,5-Trichloromaleylacetate (R09136, EC 3.1.1.45). Catalysed by carboxymethylenebutenolidase: RN69_04145, RN69_09160, RN69_12470, RN69_20655, RN69_35590.
  2,3,5-Trichloromaleylacetate <=> 2,4-Dichloro-3-oxoadipate. 2,3,5-Trichloromaleylacetate + 2 NADH + 2 H+ <=> 2,4-Dichloro-3-oxoadipate + 2 NAD+ + Hydrochloric acid (R09137, EC 1.3.1.32). Catalysed by maleylacetate reductase: RN69_04975, RN69_31195.
  2,3,5-Trichloromaleylacetate <=> 2,4-Dichloro-3-oxoadipate. 2,3,5-Trichloromaleylacetate + 2 NADPH + 2 H+ <=> 2,4-Dichloro-3-oxoadipate + 2 NADP+ + Hydrochloric acid (R09138, EC 1.3.1.32). Catalysed by maleylacetate reductase: RN69_04975, RN69_31195.
  3-Chloro-2-methyldienelactone <=> 3-Chloro-2-methylmaleylacetate. 3-Chloro-2-methyldienelactone + H2O <=> 3-Chloro-2-methylmaleylacetate (R09220, EC 3.1.1.45). Catalysed by carboxymethylenebutenolidase: RN69_04145, RN69_09160, RN69_12470, RN69_20655, RN69_35590.
  2-Chloro-5-methyl-cis-dienelactone <=> 2-Chloro-5-methylmaleylacetate. 2-Chloro-5-methyl-cis-dienelactone + H2O <=> 2-Chloro-5-methylmaleylacetate (R09222, EC 3.1.1.45). Catalysed by carboxymethylenebutenolidase: RN69_04145, RN69_09160, RN69_12470, RN69_20655, RN69_35590.
  2-Chloro-5-methylmaleylacetate <=> 5-Methylmaleylacetate. 2-Chloro-5-methylmaleylacetate + NADH + H+ <=> 5-Methylmaleylacetate + NAD+ + Hydrochloric acid (R09223, EC 1.3.1.32). Catalysed by maleylacetate reductase: RN69_04975, RN69_31195.
  5-Methylmaleylacetate <=> 2-Methyl-3-oxoadipate. 5-Methylmaleylacetate + NADH + H+ <=> 2-Methyl-3-oxoadipate + NAD+ (R09224, EC 1.3.1.32). Catalysed by maleylacetate reductase: RN69_04975, RN69_31195.
  (S)-Limonene <=> (4S)-Limonene-1,2-epoxide. (S)-Limonene + NADH + H+ + Oxygen <=> (4S)-Limonene-1,2-epoxide + NAD+ + H2O (R09385, EC 1.14.13.107). Catalysed by limonene 1,2-monooxygenase: RN69_04430.
  (S)-Limonene <=> (4S)-Limonene-1,2-epoxide. (S)-Limonene + NADPH + Oxygen + H+ <=> (4S)-Limonene-1,2-epoxide + NADP+ + H2O (R09389, EC 1.14.13.107). Catalysed by limonene 1,2-monooxygenase: RN69_04430.
  (R)-Limonene <=> Limonene-1,2-epoxide. (R)-Limonene + NADPH + Oxygen + H+ <=> Limonene-1,2-epoxide + NADP+ + H2O (R09393, EC 1.14.13.107). Catalysed by limonene 1,2-monooxygenase: RN69_04430.
  Methanesulfonic acid <=> Sulfite. Methanesulfonic acid + Reduced FMN + Oxygen <=> FMN + Sulfite + H2O + Formaldehyde (R10206, EC 1.14.14.34, 1.14.14.5). Catalysed by FMN reductase: RN69_29520; alkanesulfonate monooxygenase: RN69_11705, RN69_14600, RN69_36930.
  Furfural <=> 2-Furoate. Furfural + H2O + Oxygen <=> 2-Furoate + Hydrogen peroxide (R10212). Catalysed by 5-(hydroxymethyl)furfural/furfural oxidase: RN69_12590, RN69_29990.
  2-Furoate <=> 2-Furoyl-CoA. ATP + 2-Furoate + CoA <=> AMP + Diphosphate + 2-Furoyl-CoA (R02986, EC 6.2.1.31). Catalysed by 2-furoate---CoA ligase: RN69_30005.
  2-Furoyl-CoA <=> S-(5-Hydroxy-2-furoyl)-CoA. 2-Furoyl-CoA + Acceptor + H2O <=> S-(5-Hydroxy-2-furoyl)-CoA + Reduced acceptor (R02987, EC 1.3.99.8). Catalysed by 2-furoyl-CoA dehydrogenase large subunit: RN69_30020; 2-furoyl-CoA dehydrogenase FAD binding subunit: RN69_30015; 2-furoyl-CoA dehydrogenase 2Fe-2S iron sulfur subunit: RN69_30010.
  2-Oxoglutaryl-CoA <=> 2-Oxoglutarate. 2-Oxoglutaryl-CoA + H2O <=> 2-Oxoglutarate + CoA (R10210). Catalysed by 2-oxoglutaroyl-CoA hydrolase: RN69_30000.
  5-Hydroxymethyl-2-furaldehyde <=> 2,5-Furandicarboxylate. 5-Hydroxymethyl-2-furaldehyde + 3 Oxygen + 2 H2O <=> 2,5-Furandicarboxylate + 3 Hydrogen peroxide (R10858, EC 1.1.3.47). Catalysed by 5-(hydroxymethyl)furfural/furfural oxidase: RN69_12590, RN69_29990.
  2,5-Furandicarboxylate <=> 2-Furoate. 2,5-Furandicarboxylate <=> 2-Furoate + CO2 (R10213). Catalysed by 2,5-furandicarboxylate decarboxylase 1: RN69_30030.
  4-Hydroxyisophthalate <=> 3,4-Dihydroxybenzoate. 4-Hydroxyisophthalate + Oxygen + NADH + H+ <=> 3,4-Dihydroxybenzoate + H2O + NAD+ + CO2 (R11197, EC 1.14.13.-). Catalysed by 4-hydroxyisophthalate hydroxylase: RN69_27520.
  4-Hydroxyisophthalate <=> 3,4-Dihydroxybenzoate. 4-Hydroxyisophthalate + Oxygen + NADPH + H+ <=> 3,4-Dihydroxybenzoate + H2O + NADP+ + CO2 (R11198, EC 1.14.13.-). Catalysed by 4-hydroxyisophthalate hydroxylase: RN69_27520.
  Oxamate <=> Ammonia + Oxalate. Oxamate + H2O <=> Oxalate + Ammonia (R11617, EC 3.5.1.126). Catalysed by oxamate amidohydrolase: RN69_34505.
  3,24-Dioxocholest-4-en-26-oyl-CoA <=> 3-Oxochol-4-en-24-oyl-CoA. 3,24-Dioxocholest-4-en-26-oyl-CoA + CoA <=> 3-Oxochol-4-en-24-oyl-CoA + Propanoyl-CoA (R13467, EC 2.3.1.16). Catalysed by acetyl-CoA acyltransferase: RN69_07585, RN69_09410, RN69_40785.
  3,22-Dioxochol-4-en-24-oyl-CoA <=> 3-Oxopregnene-20-carboxyl-CoA. 3,22-Dioxochol-4-en-24-oyl-CoA + CoA <=> 3-Oxopregnene-20-carboxyl-CoA + Acetyl-CoA (R13471, EC 2.3.1.16). Catalysed by acetyl-CoA acyltransferase: RN69_07585, RN69_09410, RN69_40785.
  3-[(3aS,4S,5R,7aS)-5-Hydroxy-7a-methyl-1-oxooctahydro-1H-inden-4-yl]-3-oxopropanoyl-CoA <=> (3aS,4S,5R,7aS)-5-Hydroxy-7a-methyl-1-oxooctahydro-1H-indene-4-carboxyl-CoA + Acetyl-CoA. 3-[(3aS,4S,5R,7aS)-5-Hydroxy-7a-methyl-1-oxooctahydro-1H-inden-4-yl]-3-oxopropanoyl-CoA + CoA <=> (3aS,4S,5R,7aS)-5-Hydroxy-7a-methyl-1-oxooctahydro-1H-indene-4-carboxyl-CoA + Acetyl-CoA (R13479, EC 2.3.1.16). Catalysed by acetyl-CoA acyltransferase: RN69_07585, RN69_09410, RN69_40785.
  9-Carboxy-6-methyl-3,7-dioxononanoyl-CoA <=> 7-Carboxy-4-methyl-5-oxoheptanoyl-CoA. 9-Carboxy-6-methyl-3,7-dioxononanoyl-CoA + CoA <=> 7-Carboxy-4-methyl-5-oxoheptanoyl-CoA + Acetyl-CoA (R13483, EC 2.3.1.16). Catalysed by acetyl-CoA acyltransferase: RN69_07585, RN69_09410, RN69_40785.

[Other genes on the map]
  RN69_19170: ribose ABC transporter [K02431; EC 5.1.3.29]
  RN69_05240: ferredoxin [K04755]
  RN69_10165: hypothetical protein [K04755]
  RN69_18555: 2Fe-2S ferredoxin [K04755]
  RN69_00675: cupin [K26933; EC 4.2.99.25]
  RN69_28160: cupin [K26933; EC 4.2.99.25]
  RN69_21130: 3-keto-5-aminohexanoate cleavage protein [K27848; EC 2.3.1.318]

[Modules complete in this genome]
  Pentose phosphate pathway (Pentose phosphate cycle) (M00004)
  Pentose phosphate pathway, oxidative phase, glucose-6P => ribulose-5P (M00006)
  Pentose phosphate pathway, non-oxidative phase, fructose-6P => ribose-5P (M00007)
  Assimilatory sulfate reduction, sulfate => H2S (M00176)
  Assimilatory nitrate reduction, nitrate => ammonia (M00531)
  Sulfur oxidation, SOX system, thiosulfate => sulfate (M00595)
  Phosphate acetyltransferase-acetate kinase pathway, acetyl-CoA => acetate (M00579)
  CAM (Crassulacean acid metabolism), dark (M00168)
  Reductive pentose phosphate cycle (Calvin cycle) (M00165)
  CAM (Crassulacean acid metabolism), light (M00169)
  Nitrogen fixation, nitrogen => ammonia (M00175)
